One subsystem of Nostoc-punctiforme (paromita98/RECONSTRUCTION-OF-GENOME-SCALE-METABOLIC-MODEL), a genome-scale metabolic model of Nostoc punctiforme: 12 reactions and 3 genes.

reaction | equation | compartment | EC | gene rule | PMID
ATP:D-glucose 6-phosphotransferase | D-Glucose + ATP -> H+ + ADP + D-glucose-6-phosphate | cytosol | 2.7.1.1, 2.7.1.2 | - | -
D-glucose-6-phosphate aldose-ketose-isomerase | D-glucose-6-phosphate <-> D-fructose-6-phosphate | cytosol | 5.3.1.9 | NC_010628_1_4940007_4941527 | -
L-glutamine:D-fructose-6-phosphate isomerase (deaminating) | L-Glutamine + D-fructose-6-phosphate <-> L-Glutamate + D-Glucosamine phosphate | cytosol | 2.6.1.16, 5.3.1.19 | NC_010628_1_6452531_6454408 | -
L-glutamine:D-fructose-6-phosphate isomerase (deaminating) | L-Glutamine + 6-O-phosphonato-beta-D-fructofuranose <-> L-Glutamate + D-Glucosamine phosphate | cytosol | 2.6.1.16, 5.3.1.19 | NC_010628_1_6452531_6454408 | -
Acetyl-CoA:D-glucosamine-6-phosphate N-acetyltransferase | Acetyl-CoA + D-Glucosamine phosphate -> H+ + CoA + N-Acetyl-D-glucosamine 6-phosphate | cytosol | 2.3.1.4 | - | -
N-Acetyl-D-glucosamine 1-phosphate 1,6-phosphomutase | N-Acetyl-D-glucosamine 6-phosphate <-> N-Acetyl-D-glucosamine1-phosphate | cytosol | 5.4.2.3, 2.7.5.2 | - | -
UTP:N-acetyl-alpha-D-glucosamine-1-phosphate uridylyltransferase | UTP + N-Acetyl-D-glucosamine1-phosphate <-> PPi + UDP-N-acetylglucosamine | cytosol | 2.7.7.23 | NC_010628_1_1073764_1075092 | -
beta-D-Glucose 6-phosphate ketol-isomerase | beta-D-Glucose 6-phosphate <-> D-fructose-6-phosphate | cytosol | 5.3.1.9 | NC_010628_1_4940007_4941527 | -
alpha-D-Glucose 6-phosphate ketol-isomerase | D-glucose-6-phosphate <-> beta-D-Glucose 6-phosphate | cytosol | 5.3.1.9 | NC_010628_1_4940007_4941527 | -
ATP:beta-D-glucose 6-phosphotransferase | ATP + beta-D-Glucose -> H+ + ADP + beta-D-Glucose 6-phosphate | cytosol | 2.7.1.1, 2.7.1.2 | - | -
ATP:alpha-D-glucose 6-phosphotransferase | ATP + ALPHA-D-GLUCOSE -> H+ + ADP + 6-O-phosphonato-alpha-D-glucopyranose | cytosol | 2.7.1.1, 2.7.1.2 | - | -
alpha-D-Glucose 6-phosphate ketol-isomerase | 6-O-phosphonato-alpha-D-glucopyranose <-> 6-O-phosphonato-beta-D-fructofuranose | cytosol | 5.3.1.9 | NC_010628_1_4940007_4941527 | -

Genes: NC_010628_1_1073764_1075092, NC_010628_1_6452531_6454408, NC_010628_1_4940007_4941527

Subsystem: UDP-N-acetyl-D-glucosamine biosynthesis II